iPicre1230 (pnnl/p_celeri_GEM): TCA cycle
Organism: an organism or community that the file does not name
22 reactions and 24 genes.

reaction | equation | compartment | EC | gene rule | PMID
citrate_synthase | Acetyl-CoA + H2O + Oxaloacetate → Citrate + CoA | cytosol | 2.3.3.1, 2.3.3.16, 2.3.3.3 | Pren_g11085 | -
aconitate_hydratase | Citrate ⇌ Isocitrate | cytosol | 4.2.1.3 | Pren_g01020 or Pren_g01020 | -
isocitrate dehydrogenase (NADP) | Isocitrate + NADP+ ⇌ 2-Oxoglutarate + CO2 + NADPH | cytosol | - | Pren_g08856 | -
citrate synthase, mitochondrial | Acetyl-CoA + H2O + Oxaloacetate → Citrate + CoA | mitochondrion | 2.3.3.1, 2.3.3.16, 2.3.3.3 | Pren_g11085 | -
Aconitate hydratase, mitochondrial | Citrate ⇌ Isocitrate | mitochondrion | 4.2.1.3 | Pren_g01020 or Pren_g01020 | -
isocitrate dehydrogenase (NAD) | Isocitrate + NAD+ → 2-Oxoglutarate + CO2 + NADH | mitochondrion | - | Pren_g11911 or Pren_g10453 | -
2-oxoglutarate dehydrogenase E1 component | 2-Oxoglutarate + Lipoamide → CO2 + S-Succinyldihydrolipoamide | mitochondrion | - | (Pren_g03935 or Pren_g11894) and (Pren_g05652 or Pren_g09771) | -
2-oxoglutarate dehydrogenase E2 component | CoA + S-Succinyldihydrolipoamide ⇌ Dihydrolipoamide + Succinyl-CoA | mitochondrion | 2.3.1.61 | Pren_g05652 or Pren_g10917 or Pren_g07070 | -
succinyl-CoA ligase (GDP-forming) | CoA + GTP + Succinate ⇌ GDP + Phosphate + Succinyl-CoA | mitochondrion | - | Pren_g10264 and Pren_g01794 | -
citrate synthase, glyoxysomal | Acetyl-CoA + H2O + Oxaloacetate → Citrate + CoA | peroxisome | - | Pren_g11085 | -
Aconitate hydratase, glyoxysome | Citrate ⇌ Isocitrate | peroxisome | 4.2.1.3 | Pren_g01020 or Pren_g01020 | -
malate dehydrogenase, mitochondrial | NADH + Oxaloacetate ⇌ L-Malate + NAD+ | mitochondrion | 1.1.1.299, 1.1.1.37 | Pren_g09994 or Pren_g04368 or Pren_g07112 | -
fumarate_hydratase | Fumarate + H2O ⇌ L-Malate | mitochondrion | 4.2.1.2 | Pren_g05834 | -
malate dehydrogenase (NAD) | NADH + Oxaloacetate ⇌ L-Malate + NAD+ | peroxisome | - | Pren_g09994 or Pren_g04368 or Pren_g07112 | -
Isocitrate dehydrogenase (NADP+), reversible | Isocitrate + NADP+ ⇌ 2-Oxoglutarate + CO2 + NADPH | chloroplast | 1.1.1.42 | Pren_g08856 | -
succinyl-CoA ligase (ADP-forming) | ATP + CoA + H+ + Succinate → ADP + Phosphate + Succinyl-CoA | mitochondrion | 6.2.1.5 | Pren_g10264 and Pren_g01794 | -
succinate dehydrogenase (ubiquinone) | Ubiquinone + Succinate ⇌ Fumarate + Ubiquinol | mitochondrion | - | Pren_g00574 and Pren_g07301 | -
succinate dehydrogenase Complex II | FAD + Succinate → FADH2 + Fumarate | mitochondrion | - | Pren_g05685 or Pren_g12090 | -
phosphoenolpyruvate carboxykinase, mitochondria | ATP + Oxaloacetate → ADP + CO2 + Phosphoenolpyruvate | mitochondrion | 4.1.1.49 | Pren_g07065 or Pren_g07065 | -
phosphoenolpyruvate_carboxykinase | ATP + Oxaloacetate → ADP + CO2 + Phosphoenolpyruvate | cytosol | 4.1.1.49 | Pren_g07065 or Pren_g07065 | -
malate dehydrogenase, chloroplast | NADH + Oxaloacetate → L-Malate + NAD+ | chloroplast | 1.1.1.299, 1.1.1.37 | Pren_g09994 or Pren_g04368 or Pren_g07112 | -
malate dehydrogenase, chloroplast (NADP) | L-Malate + NADP+ ⇌ NADPH + Oxaloacetate | chloroplast | - | Pren_g00365 or Pren_g07105 | -

Genes: Pren_g01020, Pren_g05652, Pren_g10917, Pren_g07070, Pren_g03935, Pren_g11894, Pren_g09771, Pren_g11085, Pren_g11911, Pren_g10453, Pren_g10264, Pren_g01794, Pren_g09994, Pren_g04368, Pren_g07112, Pren_g05834, Pren_g08856, Pren_g00574, Pren_g07301, Pren_g05685, Pren_g12090, Pren_g07065, Pren_g00365, Pren_g07105